Ascorbate and aldarate metabolism - Serratia sp. HRI
KEGG pathway serh00053
Organism: Serratia sp. HRI (Prokaryotes > Bacteria > Enterobacteria > Serratia)
The steps and any description are KEGG's general ones. This genome's genes are matched to them by orthology.
Only part of this genome's gene assignments is listed here.
Class: Metabolism > Carbohydrate metabolism

[Ascorbate degradation, ascorbate => D-xylulose-5P (module M00550, complete in this genome)]
(1) Ascorbate => L-Ascorbate 6-phosphate. Protein N(pi)-phospho-L-histidine + Ascorbate <=> Protein histidine + L-Ascorbate 6-phosphate (R07671, EC 2.7.1.194). Catalysed by ascorbate PTS system EIIA or EIIAB component: ulaC (GF111_14285), GF111_20550; ascorbate PTS system EIIB component: ulaB (GF111_14280), GF111_20555.
(2) L-Ascorbate 6-phosphate => 3-Dehydro-L-gulonate 6-phosphate. L-Ascorbate 6-phosphate + H2O <=> 3-Dehydro-L-gulonate 6-phosphate (R07677, EC 3.1.1.-). Catalysed by L-ascorbate 6-phosphate lactonase: ulaG (GF111_14270).
(3) 3-Dehydro-L-gulonate 6-phosphate => L-Xylulose 5-phosphate. 3-Dehydro-L-gulonate 6-phosphate + H+ <=> L-Xylulose 5-phosphate + CO2 (R07125, EC 4.1.1.85). Catalysed by 3-dehydro-L-gulonate-6-phosphate decarboxylase: GF111_14290.
(4) L-Xylulose 5-phosphate => L-Ribulose 5-phosphate. L-Ribulose 5-phosphate <=> L-Xylulose 5-phosphate (R03244, EC 5.1.3.22). Catalysed by L-ribulose-5-phosphate 3-epimerase: GF111_14295, GF111_21490.
(5) L-Ribulose 5-phosphate <=> D-Xylulose 5-phosphate (R05850, EC 5.1.3.4). Catalysed by L-ribulose-5-phosphate 4-epimerase: GF111_14300, araD (GF111_21495).

[UDP-GlcA/GalA biosynthesis, UDP-Glc => UDP-GlcA => UDP-GalA (module M00999, complete in this genome)]
(1) UDP-glucose => UDP-glucuronate. UDP-glucose + H2O + 2 NAD+ <=> UDP-glucuronate + 2 NADH + 2 H+ (R00286, EC 1.1.1.22). Catalysed by UDPglucose 6-dehydrogenase: GF111_24695.
(2) UDP-glucuronate <=> UDP-D-galacturonate (R01385, EC 5.1.3.6). Catalysed by UDP-glucuronate 4-epimerase: GF111_24700.

[Further reactions]
2,5-Dioxopentanoate <=> 2-Oxoglutarate. 2,5-Dioxopentanoate + NADP+ + H2O <=> 2-Oxoglutarate + NADPH + H+ (R00264, EC 1.2.1.26). Catalysed by 2,5-dioxopentanoate dehydrogenase: GF111_03395.
D-Galacturonate => D-Galactaro-1,5-lactone. D-Galacturonate + NAD+ <=> D-Galactaro-1,5-lactone + NADH + H+ (R10841, EC 1.1.1.203). Catalysed by uronate dehydrogenase: GF111_12380.
3-Dehydro-L-gulonate => 3-Dehydro-L-gulonate 6-phosphate. 3-Dehydro-L-gulonate + ATP <=> 3-Dehydro-L-gulonate 6-phosphate + ADP (R07127, EC 2.7.1.53). Catalysed by L-xylulokinase: GF111_21485.

[Modules complete in this genome]
Ascorbate degradation, ascorbate => D-xylulose-5P (M00550)
UDP-GlcA/GalA biosynthesis, UDP-Glc => UDP-GlcA => UDP-GalA (M00999)
